AGORA2 Erysipelotrichaceae nov ERR1022332: genome-scale metabolic model of Erysipelotrichaceae nov ERR1022332 (version 2.01)
AGORA2 reconstructs the metabolism of human-associated microbes: drafts from KBase/ModelSEED refined with the DEMETER pipeline (Heinken et al. 2023, PMID 36658342).

The model has 943 reactions, 903 metabolites and 613 genes. Metabolites by compartment: cytosol 813, extracellular space 90.

Subsystems (reactions, genes):
- Glycerophospholipid metabolism: 163, 17
- Fatty acid synthesis: 101, 13
- Exchange/demand reaction: 100, 105
- Transport, extracellular: 94, 93
- Cell wall biosynthesis: 53, 28
- Nucleotide interconversion: 41, 25
- Glycolysis/gluconeogenesis: 25, 51
- Pyrimidine synthesis: 23, 23
- Valine, leucine, and isoleucine metabolism: 20, 12
- Peptide metabolism: 18, 6
- Pyruvate metabolism: 15, 18
- Methionine and cysteine metabolism: 15, 13
- Aminosugar metabolism: 14, 18
- Terpenoid backbone biosynthesis: 14, 8
- Starch and sucrose metabolism: 13, 14
- Ubiquinone and other terpenoid-quinone biosynthesis: 13, 0
- Glycine, serine, alanine, and threonine metabolism: 12, 14
- Pentose phosphate pathway: 12, 20
- NAD metabolism: 12, 7
- Folate metabolism: 11, 9
- Purine synthesis: 11, 10
- Arginine and proline metabolism: 10, 12
- Histidine metabolism: 10, 10
- Phenylalanine metabolism: 10, 13
- Purine catabolism: 8, 6
- Citric acid cycle: 8, 7
- CoA synthesis: 8, 9
- Alanine and aspartate metabolism: 8, 12
- Tryptophan metabolism: 8, 7
- Vitamin B6 metabolism: 7, 6
- Vitamin B12 metabolism: 6, 0
- Pyrimidine catabolism: 6, 4
- Urea cycle: 5, 5
- Fructose and mannose metabolism: 5, 7
- Galactose metabolism: 5, 9
- Glutamate metabolism: 5, 7
- Thiamine metabolism: 5, 6
- Nucleotide salvage pathway: 4, 3
- Lysine metabolism: 4, 3
- Cholesterol metabolism: 4, 3
- Plant polysaccharide degradation: 4, 2
- Reactions with no subsystem: 3, 6
- Vitamin B2 metabolism: 3, 4
- Glyoxylate and dicarboxylate metabolism: 3, 4
- Tyrosine metabolism: 3, 7
- Fatty acid oxidation: 2, 3
- Glutathione metabolism: 2, 6
- Nucleotide sugar metabolism: 2, 2
- Propanoate metabolism: 2, 5
- Biotin metabolism: 1, 3
- Benzoate degradation: 1, 1
- Heme synthesis: 1, 1
- tRNA Charging: 1, 1
- Miscellaneous: 1, 0
- Butanoate metabolism: 1, 2
- Oxidative phosphorylation: 1, 2
- Selenoamino acid metabolism: 1, 1
- Lipopolysaccharide biosynthesis: 1, 3
- ROS detoxification: 1, 1
- Others: 1, 1
- Sulfur metabolism: 1, 1
- Unassigned: 1, 1